Lactobacillus parabuchneri strain FAM23167 (Tjmoutinho/Lactobacillus): Terpenoid backbone biosynthesis
Organism: Lentilactobacillus parabuchneri
10 reactions and 9 genes.
The model file names no subsystems; reactions are grouped by the subsystem or pathway that their identifiers have in BiGG, VMH, KEGG or MetaCyc, so a group may be only a fragment of its pathway.

1. ATP:4-(Cytidine 5'-diphospho)-2-C-methyl-D-erythritol 2-phosphotransferase (rxn03908_c), EC 2.7.1.148
   ATP + 4--cytidine5-diphospho-2-C-methyl-D-erythritol <-> ADP + H+ + 2-phospho-4--cytidine5-diphospho-2-C-methyl-D-erythritol  (cytosol)
   Genes: 152331_._27_._peg_._1749

2. ATP:(R)-mevalonate 5-phosphotransferase (rxn01607_c), EC 2.7.1.36
   ATP + Mevalonic acid <-> ADP + H+ + 5-phosphomevalonate  (cytosol)
   Genes: 152331_._27_._peg_._2460 or 152331_._27_._peg_._1095

3. ATP:(R)-5-phosphomevalonate phosphotransferase (rxn02322_c), EC 2.7.4.2
   ATP + H+ + 5-phosphomevalonate <-> ADP + 5-diphosphomevalonate  (cytosol)
   Genes: 152331_._27_._peg_._2462

4. ATP:(R)-5-diphosphomevalonate carboxy-lyase (adding ATP; isopentenyl-diphosphate-forming) (rxn00829_c), EC 4.1.1.33
   ATP + 5-diphosphomevalonate -> ADP + Phosphate + CO2 + Isopentenyldiphosphate  (cytosol)
   Genes: 152331_._27_._peg_._2461

5. Isopentenyl-diphosphate delta3-delta2-isomerase (rxn00830_c), EC 5.3.3.2
   Isopentenyldiphosphate <-> DMAPP  (cytosol)
   Genes: 152331_._27_._peg_._2463

6. Dimethylallyl-diphosphate:isopentenyl-diphosphate (rxn01213_c), EC 2.5.1.1
   Isopentenyldiphosphate + DMAPP -> PPi + H+ + Geranyldiphosphate  (cytosol)
   Genes: 152331_._27_._peg_._2363

7. Geranyl-diphosphate:isopentenyl-diphosphate geranyltrans-transferase (rxn01466_c), EC 2.5.1.10
   Isopentenyldiphosphate + Geranyldiphosphate -> PPi + H+ + Farnesyldiphosphate  (cytosol)
   Genes: 152331_._27_._peg_._2363 or 152331_._27_._peg_._2363

8. Undecaprenyl diphosphate synthase (rxn09345_c), EC 2.5.1.31
   8 Isopentenyldiphosphate + Farnesyldiphosphate <-> 8 PPi + 8 H+ + Bactoprenyl diphosphate  (cytosol)
   Genes: 152331_._27_._peg_._2570

9. (2E,6E)-farnesyl-diphosphate:isopentenyl-diphosphate farnesyltranstransferase (adding 3 isopentenyl units) (rxn13477_c), EC 2.5.1.83
   3 Isopentenyldiphosphate + Farnesyldiphosphate -> 3 PPi + 3 H+ + all-trans-Hexaprenyl diphosphate  (cytosol)

10. (R)-Mevalonate:NAD+ oxidoreductase (CoA-acetylating) (rxn01500_c), EC 1.1.1.88
   2 NAD + CoA + Mevalonic acid <-> 2 NADH + 2 H+ + HMG-CoA  (cytosol)
   Genes: 152331_._27_._peg_._1740